One subsystem of Path2Models BMID000000141963, a genome-scale metabolic model of Aciduliprofundum boonei (strain DSM 19572 / T469): 1 reaction and 2 genes.
The model assigns no subsystems; reactions are grouped by the KEGG pathway of their KEGG reaction, so a group may be only a fragment of its pathway. Arrows are two-way because the pipeline did not curate directions.

1. dTDPglucose 4,6-hydro-lyase, EC 4.2.1.46
   H2O + dTDP-4-dehydro-6-deoxy-alpha-D-glucose ⇌ dTDP-alpha-D-glucose  (intracellular)
   Genes: rfbB [Aboo_0256] or MetaCyc_GJNL_266_MONOMER

Genes: rfbB, MetaCyc_GJNL_266_MONOMER

Subsystem: Biosynthesis of vancomycin group antibiotics